P. pastoris model iMT1026 v3 (Ampholyt/ppa-yli-comparison): Glycolysis/Gluconeogenesis
Organism: Komagataella phaffii GS115
23 reactions and 23 genes.

1. D-Fructose 1-phosphate D-glyceraldehyde-3-phosphate-lyase, EC 4.1.2.13
   D-Fructose 1-phosphate ⇌ Dihydroxyacetone phosphate + D-Glyceraldehyde  (cytosol)
   Genes: PAS_chr1-1_0072

2. Sedoheptulose 1,7-bisphosphate D-glyceraldehyde-3-phosphate-lyase, EC 4.1.2.13
   Sedoheptulose 1,7-bisphosphate ⇌ Dihydroxyacetone phosphate + D-Erythrose 4-phosphate  (cytosol)
   Genes: PAS_chr1-1_0072

3. fructose-bisphosphate aldolase, EC 4.1.2.13
   D-Fructose 1,6-bisphosphate ⇌ Dihydroxyacetone phosphate + Glyceraldehyde 3-phosphate  (cytosol)
   Genes: PAS_chr1-1_0072 or PAS_chr1-1_0319

4. triose-phosphate isomerase, EC 5.3.1.1
   Dihydroxyacetone phosphate ⇌ Glyceraldehyde 3-phosphate  (cytosol)
   Genes: PAS_chr3_0951

5. glyceraldehyde-3-phosphate dehydrogenase, EC 1.2.1.12
   Phosphate + NAD+ + Glyceraldehyde 3-phosphate ⇌ H+ + NADH + 3-Phospho-D-glyceroyl phosphate  (cytosol)
   Genes: PAS_chr2-1_0437

6. Diphosphoglyceromutase, EC 5.4.2.4
   3-Phospho-D-glyceroyl phosphate ⇌ H+ + 2,3-Disphospho-D-glycerate  (cytosol)
   Genes: PAS_chr3_0826

7. phosphoglycerate kinase, EC 2.7.2.3
   ATP + 3-Phospho-D-glycerate ⇌ ADP + 3-Phospho-D-glyceroyl phosphate  (cytosol)
   Genes: PAS_chr1-4_0292

8. Glucokinase, EC 2.7.1.2
   D-Glucose + ATP → H+ + ADP + beta-D-glucose 6-phosphate  (cytosol)
   Genes: PAS_chr4_0624

9. Glucose-6-phosphate isomerase, EC 5.3.1.9
   alpha-D-Glucose 6-phosphate ⇌ beta-D-glucose 6-phosphate  (cytosol)
   Genes: PAS_chr3_0456 or PAS_chr1-4_0042

10. Glucose-6-phosphate isomerase, EC 5.3.1.9
   beta-D-glucose 6-phosphate ⇌ D-Fructose 6-phosphate  (cytosol)
   Genes: PAS_chr3_0456

11. phosphofructokinase, EC 2.7.1.11
   ATP + D-Fructose 6-phosphate → H+ + ADP + D-Fructose 1,6-bisphosphate  (cytosol)
   Genes: PAS_chr1-4_0047 and PAS_chr2-1_0402

12. fructose-bisphosphatase, EC 3.1.3.11
   H2O + D-Fructose 1,6-bisphosphate → Phosphate + D-Fructose 6-phosphate  (cytosol)
   Genes: PAS_chr3_0868

13. glucose-6-phosphate isomerase, EC 5.3.1.9
   alpha-D-Glucose 6-phosphate ⇌ D-Fructose 6-phosphate  (cytosol)
   Genes: PAS_chr3_0456

14. Phosphofructokinase, EC 2.7.1.11
   ATP + D-Tagatose 6-phosphate → H+ + ADP + D-Tagatose 1,6-biphosphate  (cytosol)
   Genes: PAS_chr1-4_0047 and PAS_chr2-1_0402

15. phosphofructokinase (s7p), EC 2.7.1.11
   ATP + Sedoheptulose 7-phosphate → H+ + ADP + Sedoheptulose 1,7-bisphosphate  (cytosol)
   Genes: PAS_chr1-4_0047 and PAS_chr2-1_0402

16. D-Glucose 1-epimerase, EC 5.1.3.3
   D-Glucose ⇌ beta-D-Glucose  (cytosol)

17. enolase, EC 4.2.1.11
   2-Phospho-D-glycerate ⇌ H2O + Phosphoenolpyruvate  (cytosol)
   Genes: PAS_chr3_0082

18. pyruvate kinase, EC 2.7.1.40
   H+ + ADP + Phosphoenolpyruvate → ATP + Pyruvate  (cytosol)
   Genes: PAS_chr2-1_0769

19. hexokinase (D-glucose:ATP), EC 2.7.1.1
   D-Glucose + ATP → H+ + ADP + alpha-D-Glucose 6-phosphate  (cytosol)
   Genes: PAS_chr3_1192 or PAS_chr4_0624 or PAS_chr1-4_0447 or PAS_chr1-4_0561

20. hexokinase (D-mannose:ATP), EC 2.7.1.1
   ATP + D-Mannose → H+ + ADP + D-Mannose 6-phosphate  (cytosol)
   Genes: PAS_chr3_1192 or PAS_chr4_0624 or PAS_chr1-4_0447 or PAS_chr1-4_0561

21. hexokinase (D-fructose:ATP), EC 2.7.1.1
   ATP + D-Fructose → H+ + ADP + D-Fructose 6-phosphate  (cytosol)
   Genes: PAS_chr3_1192 or PAS_chr4_0624 or PAS_chr1-4_0447 or PAS_chr1-4_0561

22. pyruvate dehydrogenase (dihydrolipoamide dehydrogenase), EC 1.8.1.4
   NAD+ + Dihydrolipoamide → H+ + NADH + Lipoamide  (mitochondria)
   Genes: PAS_chr2-1_0089 or PAS_chr2-2_0048 or PAS_chr1-3_0094

23. phosphoglycerate mutase, EC 5.4.2.11
   2-Phospho-D-glycerate ⇌ 3-Phospho-D-glycerate  (cytosol)
   Genes: PAS_chr3_0826 or PAS_chr1-1_0427 or PAS_chr2-2_0177 or PAS_chr3_0693